Reactions with no subsystem in an organism or community that the file does not name
Subsystem of ModelinRefCondition_4adcho_c (bgoli/cbmpy-dev), a genome-scale metabolic model of an organism or community that the file does not name. It holds 47 reactions.

1. BiomassLipid
   0.13211 Digalactosyl-diacylglycerol(n-C16) + 0.009757 Digalactosyl-diacylglycerol(n-C16_1) + 0.00226 Digalactosyl-diacylglycerol(n-C18_0) + 0.002953 Digalactosyl-diacylglycerol(n-C18_1) + 0.002953 Digalactosyl-diacylglycerol(n-C18_1) + 0.033727 Digalactosyl-diacylglycerol(n-C18_2) + 0.073361 Digalactosyl-diacylglycerol(n-C18_3) + 0.000963 Digalactosyl-diacylglycerol(n-C18_3) + 0.00398 Digalactosyl-diacylglycerol(n-C18_4) + 0.192938 1,2-Diacyl-3-beta-D-galactosyl-sn-glycerol (n-C16) + 0.01123 1,2-Diacyl-3-beta-D-galactosyl-sn-glycerol (n-C16_1) + 0.000497 1,2-Diacyl-3-beta-D-galactosyl-sn-glycerol (n-C18_0) + 0.004602 1,2-Diacyl-3-beta-D-galactosyl-sn-glycerol (n-C18_1) + 0.004602 1,2-Diacyl-3-beta-D-galactosyl-sn-glycerol (n-C18_1) + 0.061434 1,2-Diacyl-3-beta-D-galactosyl-sn-glycerol (n-C18_2) + 0.091587 1,2-Diacyl-3-beta-D-galactosyl-sn-glycerol (n-C18_3) + 0.00046 1,2-Diacyl-3-beta-D-galactosyl-sn-glycerol (n-C18_3) + 0.002761 1,2-Diacyl-3-beta-D-galactosyl-sn-glycerol (n-C18_4) + 0.05087 Phosphatidylglycerol (dihexadecanoyl, n-C16_0) + 0.000867 Phosphatidylglycerol (dihexadec-9-enoyl, n-C16_1) + 0.001744 Phosphatidylglycerol (dioctadecanoyl, n-C18_0) + 0.003246 Phosphatidylglycerol (dioctadec-9-enoyl, n-C18_1) + 0.003246 Phosphatidylglycerol (dioctadec-enoyl, n-C18_1) + 0.032967 Phosphatidylglycerol (dioctadec-9-12-dienoyl, n-C18_2) + 6e-06 Phosphatidylglycerol (dioctadec-6-9-12-trienoyl, n-C18_3) + 0.008236 Phosphatidylglycerol (dioctadec-9-12-15-trienoyl, n-C18_3) + 6e-06 Phosphatidylglycerol (dioctadec-6-9-12-15-tetraenoyl, n-C18_4) + 0.151958 Sulfoquinovosyldiacylglycerol (n-C16_0) + 0.017555 Sulfoquinovosyldiacylglycerol (n-C16_1) + 0.003336 Sulfoquinovosyldiacylglycerol (n-C18_0) + 0.01952 Sulfoquinovosyldiacylglycerol (n-C18_1) + 0.01952 Sulfoquinovosyldiacylglycerol (n-C18_1) + 0.051887 Sulfoquinovosyldiacylglycerol (n-C18_2) + 0.001606 Sulfoquinovosyldiacylglycerol (n-C18_3) + 0.002224 Sulfoquinovosyldiacylglycerol (n-C18_3) + 6e-06 Sulfoquinovosyldiacylglycerol (n-C18_4) => Biomass Lipid  (cytosol)

2. BiomassMixo
   4.60008 Biomass Protein [cytosol] + 0.100827 Biomass DNA [cytosol] + 0.530238 Biomass RNA [cytosol] + 0.025228 Biomass Peptidoglycan [periplasm] + 0.025228 Biomass LPS [cytosol] + 0.157195 Biomass Lipid [cytosol] + 0.0684302 Biomass Soluble Pool [cytosol] + 0.232742 Biomass Ion [cytosol] + 0.0109472 Biomass Pigment [cytosol] + 16.8801 ATP [cytosol] + 12.28 H2O [cytosol] => 16.8801 ADP [cytosol] + 16.8801 H+ [cytosol] + 16.8725 Phosphate [cytosol]

3. BiomassHetero
   4.60008 Biomass Protein [cytosol] + 0.100827 Biomass DNA [cytosol] + 0.530238 Biomass RNA [cytosol] + 0.025228 Biomass Peptidoglycan [periplasm] + 0.025228 Biomass LPS [cytosol] + 0.157195 Biomass Lipid [cytosol] + 0.0684302 Biomass Soluble Pool [cytosol] + 0.232742 Biomass Ion [cytosol] + 0.0109472 Biomass Pigment [cytosol] + 17.7001 ATP [cytosol] + 13.1 H2O [cytosol] => 17.7001 ADP [cytosol] + 17.7001 H+ [cytosol] + 17.6925 Phosphate [cytosol]

4. BiomassAuto
   4.60008 Biomass Protein [cytosol] + 0.100827 Biomass DNA [cytosol] + 0.530238 Biomass RNA [cytosol] + 0.025228 Biomass Peptidoglycan [periplasm] + 0.025228 Biomass LPS [cytosol] + 0.157195 Biomass Lipid [cytosol] + 0.0684302 Biomass Soluble Pool [cytosol] + 0.232742 Biomass Ion [cytosol] + 0.0109472 Biomass Pigment [cytosol] + 0.21031 Biomass Glycogen [cytosol] + 31.8401 ATP [cytosol] + 27.24 H2O [cytosol] => 31.8401 ADP [cytosol] + 31.8401 H+ [cytosol] + 31.8325 Phosphate [cytosol]

5. BiomassGlycogen
   Glycogen => Biomass Glycogen  (cytosol)

6. DNA (cytosine-5-)-methyltransferase
   S-Adenosyl-L-methionine + DNA => H+ + S-Adenosyl-L-homocysteine + DNA 5-methylcytosine  (cytosol)

7. hydroxypyruvate reductase (NADH)
   H+ + NADH + Hydroxypyruvate => NAD+ + (R)-Glycerate  (cytosol)

8. aldehyde dehydrogenase (acetaldehyde, NAD)
   NAD+ + H2O + Acetaldehyde <=> 2 H+ + NADH + Acetate  (cytosol)

9. ornithine transacetylase reversible
   L-Glutamate + N2-Acetyl-L-ornithine <=> N-Acetyl-L-glutamate + Ornithine  (cytosol)

10. MNXR6118
   dTDPglucose <=> dTDPgalactose  (cytosol)

11. MNXR33817
   CTP + D-Glucose 1-phosphate + H+ => CDPglucose + Diphosphate  (cytosol)

12. acetohydroxy acid isomeroreductase
   H+ + NADPH + (S)-2-Acetolactate => NADP+ + (R)-2,3-Dihydroxy-3-methylbutanoate  (cytosol)

13. acetyl-CoA carboxylase, reversible reaction
   ATP + Acetyl-CoA + Bicarbonate <=> ADP + H+ + Malonyl-CoA + Phosphate  (cytosol)

14. BiomassSolubleP
   0.309673 Chlorophyll a + 0.0032588 5-Methyltetrahydrofolate + 0.000782257 Undecaprenyl diphosphate + 0.0985574 Spermidine + 0.0240303 Phylloquinone + 0.00143602 Succinyl-CoA + 0.00326318 5,10-Methylenetetrahydrofolate + 0.0032588 Reduced glutathione + 0.0032588 Heme O + 0.0032588 Heme A + 0.00326362 Protoheme + 0.00326318 FAD + 0.0032588 S-Adenosyl-L-methionine + 0.000652738 NADH + 0.0261098 NAD+ + 0.0048955 NADPH + 0.00163188 NADP+ + 0.00407715 Acetyl-CoA + 0.000456918 Malonyl-CoA + 0.00244775 CoA + 0.00326362 Riboflavin + 0.0032588 Adenosylcobalamin + 0.486189 Putrescine + 0.0032588 10-Formyltetrahydrofolate + 0.00326362 5,6,7,8-Tetrahydrofolate + 0.0032588 chorismate => Biomass Soluble Pool  (cytosol)

15. B-ketotiolase
   2 Acetyl-CoA => Acetoacetyl-CoA + CoA  (cytosol)

16. thiamine-phosphate kinase
   ATP + Thiamin monophosphate <=> ADP + Thiamine diphosphate  (cytosol)

17. MNXR7081
   5-Guanidino-2-oxopentanoate => 4-Guanidinobutanal + CO2  (cytosol)

18. 1-(5-phosphoribosyl)-5-[(5-phosphoribosylamino)methylideneamino)imidazole-4-carboxamide isomerase (irreversible)
   1-(5-Phosphoribosyl)-5-[(5-phosphoribosylamino)methylideneamino]imidazole-4-carboxamide => 5-[(5-phospho-1-deoxyribulos-1-ylamino)methylideneamino]-1-(5-phosphoribosyl)imidazole-4-carboxamide  (cytosol)

19. ferredoxin_thioredoxin reductase, EC 1.8.7.2
   2 H+ + 2 Reduced ferredoxin + Oxidized thioredoxin => 2 Oxidized ferredoxin + Reduced thioredoxin  (cytosol)

20. 23BDD
   R-Acetoin + NADPH + H+ <=> NADP+ + butane-2,3-diol  (cytosol)

21. ketol-acid reductoisomerase (2-Aceto-2-hydroxybutanoate)
   H+ + NADPH + (S)-2-Aceto-2-hydroxybutanoate => NADP+ + (R)-2,3-Dihydroxy-3-methylpentanoate  (cytosol)

22. MNXR15637
   5,10-Methenyltetrahydrofolate + N1-(5-Phospho-D-ribosyl)glycinamide + H2O => 2 H+ + 5,6,7,8-Tetrahydrofolate + N2-Formyl-N1-(5-phospho-D-ribosyl)glycinamide  (cytosol)

23. MNXR33992
   H2O + L-Glutamate + H+ + 2,3,4,5-Tetrahydrodipicolinate => LL-2,6-Diaminoheptanedioate + 2-Oxoglutarate  (cytosol)

24. ACONT1
   Citrate <=> H2O + cis-Aconitate  (cytosol)

25. ACONT2
   cis-Aconitate + H2O <=> Isocitrate  (cytosol)

26. shikimate dehydrogenase
   H+ + NADPH + 3-Dehydroshikimate => NADP+ + Shikimate  (cytosol)

27. Glycolate oxidase (nadh)
   NAD+ + Glycolate => H+ + NADH + Glyoxylate  (cytosol)

28. serine-glyoxilate aminotransferase(2)
   L-Alanine + Glyoxylate <=> Pyruvate + Glycine  (cytosol)

29. BiomassProtein
   0.0849442 L-Alanine + 0.050423 L-Arginine + 0.0405602 L-Asparagine + 0.050323 L-Aspartate + 0.00996374 L-Cysteine + 0.0556556 L-Glutamine + 0.0605881 L-Glutamate + 0.0738726 Glycine + 0.018619 L-Histidine + 0.0628011 L-Isoleucine + 0.114131 L-Leucine + 0.0418688 L-Lysine + 0.0196255 L-Methionine + 0.040158 L-Phenylalanine + 0.0513274 L-Proline + 0.0580707 L-Serine + 0.0549512 L-Threonine + 0.0154991 L-Tryptophan + 0.0291865 L-Tyrosine + 0.0674315 L-Valine + 4.32 ATP + 4.32 H2O => 4.32 ADP + 4.32 Phosphate + 4.32 H+ + Biomass Protein  (cytosol)

30. L-alanine dehydrogenase
   H+ + NADH + Pyruvate + Ammonium => NAD+ + H2O + L-Alanine  (cytosol)

31. Acetyl-CoA ACP transacylase
   acyl carrier protein + Acetyl-CoA <=> CoA + Acetyl-ACP  (cytosol)

32. Glucose-6-phosphate isomerase (2)
   D-Glucose 6-phosphate <=> D-Fructose 6-phosphate  (cytosol)

33. protochlorophyllide oxidoreductase
   H+ + NADPH + Protochlorophyllide => NADP+ + Chlorophyllide a  (cytosol)

34. BiomassIon
   0.726986 potassium + 0.0488094 Ammonium + 0.0325395 magnesium + 0.0193863 Calcium + 0.0292857 Fe2+ + 0.0292857 Fe3+ + 0.0129242 Cu2+ + 0.0130144 Mn2+ + 0.0130157 Molybdate + 0.0130157 Co2+ + 0.0129242 Zinc + 0.0162712 Sulfate + 0.0162712 Phosphate + 0.0162712 Sodium => Biomass Ion  (cytosol)

35. dihydoorotic acid dehydrogenase
   O2 + (S)-Dihydroorotate <=> Hydrogen peroxide + Orotate  (cytosol)

36. threonine-phosphate synthase
   ATP + L-Threonine => ADP + H+ + L-Threonine O-3-phosphate  (cytosol)

37. 3-phosphoshikimate 1-carboxyvinyltransferase, irreversible
   Phosphoenolpyruvate + Shikimate 5-phosphate => Phosphate + 5-O-(1-Carboxyvinyl)-3-phosphoshikimate  (cytosol)

38. BiomassDNA
   0.260952 dATP + 0.23825 dCTP + 0.238944 dGTP + 0.261854 dTTP + 3.36 ATP + 3.36 H2O => 3.36 ADP + 3.36 Phosphate + 3.36 H+ + Diphosphate + Biomass DNA  (cytosol)

39. L-Arginine deiminase
   H2O + L-Arginine => Ammonium + L-Citrulline  (cytosol)

40. BiomassRNA
   2.66686 ATP + 0.259035 UTP + 0.234046 CTP + 0.250058 GTP + 2.41 H2O => 2.41 ADP + 2.41 Phosphate + 2.41 H+ + Diphosphate + Biomass RNA  (cytosol)

41. O-Acetyl-L-homoserine acetate-lyase (adding methanethiol)
   Hydrogen sulfide + O Acetyl L homoserine => H+ + Acetate + L-Homocysteine  (cytosol)

42. BiomassLPS
   Lipid A Disaccharide => Biomass LPS  (cytosol)

43. 3-hydroxyisobutyrate dehydrogenase
   NAD+ + 3-Hydroxy-2-methylpropanoate => H+ + NADH + (S)-Methylmalonate semialdehyde  (cytosol)

44. BiomassPigment
   0.147453 gamma-Carotene + 0.31261 beta-Carotene + 0.265419 Zeaxanthin + 0.230031 Echinenone + 0.00132253 gamma-Tocopherol + 0.0240463 alpha-Tocopherol + 0.0204399 delta-Tocopherol + 0.00132253 beta-Tocopherol => Biomass Pigment  (cytosol)

45. deoxyadenylate kinase
   ATP + dAMP <=> ADP + dADP  (cytosol)

46. glyceraldehyde-3-phosphate dehydrogenase
   NAD+ + Phosphate + Glyceraldehyde 3-phosphate => H+ + NADH + 3-Phospho-D-glyceroyl phosphate  (cytosol)

47. dethiobiotin synthase
   ATP + CO2 + 7,8-Diaminononanoate <=> ADP + 3 H+ + Phosphate + Dethiobiotin  (cytosol)